Cardiolipin Biosynthesis CL(12:0/14:1(11Z)/14:1(9Z)/28:1(9Z)) (PW006388)

Organism: Saccharomyces cerevisiae S288C
Source: YMDB

Proteins
Probable 1-acyl-sn-glycerol-3-phosphate acyltransferase (SLC1, YDL052C, P33333); Glycerol-3-phosphate O-acyltransferase 1 (GPT1, YBL011W, P32784); Glycerol-3-phosphate O-acyltransferase 2 (GPT2, YKR067W, P36148); Lysophospholipid acyltransferase (ALE1, YOR175C, Q08548); CDP-diacylglycerol--glycerol-3-phosphate 3-phosphatidyltransferase (PGS1, YCL004W, P25578); Phosphatidate cytidylyltransferase (CDS1, YBR029C, P38221); Cardiolipin synthase (CRD1, YDL142C, Q07560); Lipase 5 (TGL5, YOR081C, Q12043); Lipase 4 (TGL4, YKR089C, P36165); Phosphatidylglycerophosphatase GEP4, mitochondrial (GEP4, YHR100C, P38812); Taz1p (N1NWI7); Cld1p (N1P9W4); Mitochondrial distribution and morphology protein 35 (MDM35, YKL053C-A, O60200); Mitochondrial distribution and morphology protein 10 (MDM10, YAL010C, P18409); Maintenance of mitochondrial morphology protein 1 (MMM1, YLL006W, P41800); Mitochondrial distribution and morphology protein 34 (MDM34, YGL219C, P53083); Phosphatidate cytidylyltransferase, mitochondrial (TAM41, YGR046W, P53230); Protein UPS1, mitochondrial (UPS1, YLR193C, Q05776); Lysophosphatidic acid:oleoyl-CoA acyltransferase 1 (LOA1, YPR139C, Q06508); Mitochondrial distribution and morphology protein 12 (MDM12, YOL009C, Q92328)

Metabolites
Coenzyme A; Glycerol 3-phosphate; Pyrophosphate; LPA(16:0/0:0); Cytidine triphosphate; Palmityl-CoA; Dihydroxyacetone phosphate; Cytidine monophosphate; NADPH; NADP; hexadec-2-enoyl-CoA; palmitoyl-CoA; hydron; water; phosphate; PA(16:0/16:1(9Z)); CL(12:0/14:1(11Z)/14:1(9Z)/28:1(9Z)); 1-MLCL(0:0/16:0/16:0/16:0); 2-MLCL(16:0/16:0/16:0/0:0); CDP-DG(12:0/14:1(11Z)); CDP-DG(14:1(9Z)/28:1(9Z)); PA(12:0/14:1(11Z)); PGP(16:0/16:0); PG(16:0/16:0); Glycerone phosphate

Reactions of these enzymes among the pathway's metabolites
1. PA(12:0/14:1(11Z)) + Hydrogen Ion + Cytidine triphosphate => Pyrophosphate + CDP-DG(12:0/14:1(11Z)); enzyme: Phosphatidate cytidylyltransferase (CDS1), Phosphatidate cytidylyltransferase, mitochondrial (TAM41)
2. CDP-DG(12:0/14:1(11Z)) + Glycerol 3-phosphate => PGP(16:0/16:0) + Hydrogen Ion + Cytidine monophosphate; enzyme: CDP-diacylglycerol--glycerol-3-phosphate 3-phosphatidyltransferase (PGS1)
3. PGP(16:0/16:0) + water => phosphate + PG(16:0/16:0); enzyme: Phosphatidylglycerophosphatase GEP4, mitochondrial (GEP4)
4. PG(16:0/16:0) + CDP-DG(14:1(9Z)/28:1(9Z)) => Cytidine monophosphate + Hydrogen Ion + CL(12:0/14:1(11Z)/14:1(9Z)/28:1(9Z)); enzyme: Cardiolipin synthase (CRD1)
5. CL(12:0/14:1(11Z)/14:1(9Z)/28:1(9Z)) => 1-MLCL(0:0/16:0/16:0/16:0); enzyme: Cld1p (N1P9W4)
6. 2-MLCL(16:0/16:0/16:0/0:0) => CL(12:0/14:1(11Z)/14:1(9Z)/28:1(9Z)); enzyme: Taz1p (N1NWI7)